KBase model GCF_000184435.1: Inositol phosphate metabolism
Organism: Mycolicibacterium gilvum Spyr1
7 reactions and 6 genes.
The model file names no subsystems; reactions are grouped by the subsystem or pathway that their identifiers have in BiGG, VMH, KEGG or MetaCyc, so a group may be only a fragment of its pathway.

1. 1D-myo-Inositol 1-phosphate phosphohydrolase, EC 3.1.3.25
   H2O + Inositol 1-phosphate -> Phosphate + L-Inositol  (cytosol)
   Genes: MSPYR1_RS16145

2. myo-Inositol-1-phosphate synthase
   Inositol 1-phosphate <-> D-glucose-6-phosphate  (cytosol)
   Genes: MSPYR1_RS26040

3. 2-Deoxy-5-keto-D-gluconic acid 6-phosphate Dihydroxyacetone phosphate-lyase, EC 4.1.2.29
   DKHP <-> Glycerone-phosphate + 3-Oxopropanoate  (cytosol)
   Genes: MSPYR1_RS10015

4. 1D-myo-Inositol 4-phosphate phosphohydrolase, EC 3.1.3.25
   H2O + Inositol 4-phosphate -> Phosphate + L-Inositol  (cytosol)
   Genes: MSPYR1_RS16145

5. 2,4,6/3,5-Pentahydroxycyclohexanone hydro-lyase, EC 4.2.1.44
   2-Inosose -> H2O + DKDI  (cytosol)
   Genes: MSPYR1_RS10070

6. 3D-(3,5/4)-Trihydroxycyclohexane-1,2-dione acylhydrolase (decyclizing), EC 3.7.1.-, 3.7.1.22
   H2O + DKDI -> H+ + 5-Deoxy glucuronic acid  (cytosol)
   Genes: MSPYR1_RS10005

7. 5-Deoxy-glucuranate isomerase, EC 5.3.1.-
   5-Deoxy glucuronic acid <-> DKH  (cytosol)
   Genes: MSPYR1_RS10010

Genes: MSPYR1_RS16145, MSPYR1_RS26040, MSPYR1_RS10015, MSPYR1_RS10010, MSPYR1_RS10070, MSPYR1_RS10005